Glyoxylate and dicarboxylate metabolism - Mannheimia haemolytica M42548
KEGG pathway mhx00630
Organism: Mannheimia haemolytica M42548 (Prokaryotes > Bacteria > other Gammaproteobacteria > Mannheimia)
The steps and any description are KEGG's general ones. This genome's genes are matched to them by orthology.
Class: Metabolism > Carbohydrate metabolism

Glyoxylate cycle (module M00012, partly present)
1. Acetyl-CoA + Oxaloacetate <=> Citrate. Citrate + CoA <=> Acetyl-CoA + H2O + Oxaloacetate (R00351, EC 2.3.3.1). Catalysed by citrate synthase: gltA (MHH_c20240).
2. Citrate <=> cis-Aconitate. Citrate <=> cis-Aconitate + H2O (R01325, EC 4.2.1.3). Catalysed by aconitate hydratase 2 / 2-methylisocitrate dehydratase: acnB (MHH_c20260).
3. cis-Aconitate <=> Isocitrate. Isocitrate <=> cis-Aconitate + H2O (R01900, EC 4.2.1.3). Catalysed by aconitate hydratase 2 / 2-methylisocitrate dehydratase: acnB.
4. Isocitrate => Glyoxylate. Reaction R00479. No gene is listed for this step.
5. Acetyl-CoA + Glyoxylate => (S)-Malate. Reaction R00472 or R00473 then R10612. No gene is listed for this step.
6. (S)-Malate <=> Oxaloacetate. (S)-Malate + NAD+ <=> Oxaloacetate + NADH + H+ (R00342, EC 1.1.1.37). Catalysed by malate dehydrogenase: mdh (MHH_c28760).

Further reactions
- 2-Phosphoglycolate => Glycolate. 2-Phosphoglycolate + H2O <=> Glycolate + Orthophosphate (R01334, EC 3.1.3.18). Catalysed by phosphoglycolate phosphatase: gph (MHH_c02800).
- Hydrogen peroxide => Oxygen. 2 Hydrogen peroxide <=> Oxygen + 2 H2O (R00009, EC 1.11.1.6). Catalysed by catalase: katA (MHH_c02480).
- Glycine => L-Serine. 5,10-Methylenetetrahydrofolate + Glycine + H2O <=> Tetrahydrofolate + L-Serine (R00945, EC 2.1.2.1). Catalysed by glycine hydroxymethyltransferase: glyA (MHH_c28350).
- Hydroxypyruvate => D-Glycerate. D-Glycerate + NAD+ <=> Hydroxypyruvate + NADH + H+ (R01388, EC 1.1.1.29). Catalysed by glycerate dehydrogenase: MHH_c28530.
- Glycine => Ammonia. Glycine + Tetrahydrofolate + NAD+ <=> 5,10-Methylenetetrahydrofolate + Ammonia + CO2 + NADH + H+ (R01221, EC 1.4.1.27). Catalysed by dihydrolipoyl dehydrogenase: lpd (MHH_c22030).
- Formate <=> CO2. Formate + NAD+ <=> H+ + CO2 + NADH (R00519, EC 1.17.1.9). Catalysed by formate dehydrogenase major subunit: fdnG (MHH_c27010); formate dehydrogenase iron-sulfur subunit: fdxH (MHH_c27020); formate dehydrogenase subunit gamma: fdxI (MHH_c27030).
- Glycolaldehyde <=> Glycolate. Glycolaldehyde + NAD+ + H2O <=> Glycolate + NADH + H+ (R01333, EC 1.2.1.21). Catalysed by lactaldehyde dehydrogenase / glycolaldehyde dehydrogenase: aldA (MHH_c06190).
- Glycolate <=> Glyoxylate. Glycolate + NAD+ <=> Glyoxylate + NADH + H+ (R00717, EC 1.1.1.29). Catalysed by glycerate dehydrogenase: MHH_c28530.
- L-Glutamate => L-Glutamine. ATP + L-Glutamate + Ammonia <=> ADP + Orthophosphate + L-Glutamine (R00253, EC 6.3.1.2). Catalysed by glutamine synthetase: glnA (MHH_c03450).
- D-Glycerate => 2-Phospho-D-glycerate. D-Glycerate + ATP <=> 2-Phospho-D-glycerate + ADP (R08572, EC 2.7.1.165). Catalysed by glycerate 2-kinase: glxK (MHH_c04230).
- 4-Hydroxy-2-oxoglutarate <=> Pyruvate + Glyoxylate (R00470, EC 4.1.3.42). Catalysed by 2-dehydro-3-deoxyphosphogluconate aldolase / (4S)-4-hydroxy-2-oxoglutarate aldolase: eda (MHH_c04970).
- N-Formylderivatives => Formate. 10-Formyltetrahydrofolate + H2O <=> Formate + Tetrahydrofolate (R00944, EC 3.5.1.10). Catalysed by formyltetrahydrofolate deformylase: purU (MHH_c17170).
- Ethylene glycol <=> Glycolaldehyde. Ethylene glycol + NAD+ <=> Glycolaldehyde + NADH + H+ (R01781, EC 1.1.1.77). Catalysed by lactaldehyde reductase: fucO (MHH_c06200).

Compounds on the reference map, across all species
Oxygen; CO2; Ammonia; Pyruvate; Acetyl-CoA; L-Glutamate; 2-Oxoglutarate; Hydrogen peroxide; Acetate; Oxaloacetate; Glycine; Succinate; Glyoxylate; Formate; L-Glutamine; L-Serine; Succinyl-CoA; Propanoyl-CoA; Glycerone phosphate; Butanoyl-CoA; (S)-Malate; Citrate; Glycolate; Hydroxypyruvate; 3-Phospho-D-glycerate; Oxalate; D-Glycerate; Glycolaldehyde; Isocitrate; Oxalyl-CoA; Acetoacetyl-CoA; cis-Aconitate; meso-Tartaric acid; 2-Phospho-D-glycerate; (S)-Methylmalonyl-CoA; Formyl-CoA; Crotonoyl-CoA; Pentanoyl-CoA; (R,R)-Tartaric acid; Dihydroxyfumarate; 2-Phosphoglycolate; 4-Hydroxy-2-oxoglutarate; 2-Hydroxy-3-oxopropanoate; D-Ribulose 1,5-bisphosphate; (R)-Methylmalonyl-CoA; Ethylene glycol; Mesaconate; 3-Ethylmalate; 3-Oxalomalate; 3-Propylmalate; Formyl phosphate; 2-Hydroxy-3-oxoadipate; 2-Hydroxy-3-oxosuccinate; trans-2,3-Epoxysuccinate; (R)-3-Hydroxybutanoyl-CoA; L-threo-3-Methylaspartate; L-Malyl-CoA; L-erythro-3-Methylmalyl-CoA; 2-Methylfumaryl-CoA; N-Formylderivatives; (2S)-Ethylmalonyl-CoA; (2S)-Methylsuccinyl-CoA; (2R)-Ethylmalonyl-CoA; D-Ribulose 1-phosphate

Related pathways
- Glycolysis / Gluconeogenesis; Citrate cycle (TCA cycle); Pentose phosphate pathway; Ascorbate and aldarate metabolism; Fatty acid degradation; Purine metabolism; Alanine, aspartate and glutamate metabolism; Glycine, serine and threonine metabolism; Pyruvate metabolism; Vitamin B6 metabolism; Nitrogen metabolism
